One subsystem of 774.13 (emmamglass/Bacterial_Pathogens_GENRE_Database), a genome-scale metabolic model of Bartonella bacilliformis: 3 reactions and 2 genes.
The model file names no subsystems; reactions are grouped by the subsystem or pathway that their identifiers have in BiGG, VMH, KEGG or MetaCyc, so a group may be only a fragment of its pathway.
Identifiers like bbk:BARBAKC583_0025 are KEGG genes, often of other species, which seem to stand in for this genome's matching genes.

- Lipoamide + 2-Oxoadipate <-> S-Glutaryldihydrolipoamide-E + CO2 in the cytosol. 2-Oxoglutarate Dehydrogenase E1 Component, Putative / Oxoglutarate Decarboxylase, Putative / Alpha-Ketoglutaric Dehydrogenase, Putative (EC 1.2.4.2), encoded by bbk:BARBAKC583_0025.
- Dihydrolipoamide + Glutaryl-CoA <-> CoA + H+ + S-Glutaryldihydrolipoamide-E in the cytosol. 2-oxoacid dehydrogenase family protein (EC 2.3.1.61), encoded by bbk:BARBAKC583_0026.
- L-Lysine + H+ -> Cadaverine + CO2 in the cytosol. Lysine Decarboxylase (EC 4.1.1.18), no gene assigned.

Genes: bbk:BARBAKC583_0025, bbk:BARBAKC583_0026

Subsystem: Lysine degradation